# Cardiolipin Biosynthesis CL(i-13:0/18:0/i-21:0/25:0) (SMP0320525)

Organism: Mus musculus
Category: Metabolite Pathway / Metabolic

## Description
Cardiolipin (CL) is an important component of the inner mitochondrial membrane where it constitutes about 20% of the total lipid composition. It is essential for the optimal function of numerous enzymes that are involved in mitochondrial energy metabolism (Wikipedia). Cardiolipin biosynthesis occurs mainly in the mitochondria, but there also exists an alternative synthesis route for CDP-diacylglycerol that takes place in the endoplasmic reticulum. This second route may supplement this pathway. All membrane-localized enzymes are coloured dark green in the image. First, dihydroxyacetone phosphate (or glycerone phosphate) from glycolysis is used by the cytosolic enzyme glycerol-3-phosphate dehydrogenase [NAD(+)] to synthesize sn-glycerol 3-phosphate. Second, the mitochondrial outer membrane enzyme glycerol-3-phosphate acyltransferase esterifies an acyl-group to the sn-1 position of sn-glycerol 3-phosphate to form 1-acyl-sn-glycerol 3-phosphate (lysophosphatidic acid or LPA). Third, the enzyme 1-acyl-sn-glycerol-3-phosphate acyltransferase converts LPA into phosphatidic acid (PA or 1,2-diacyl-sn-glycerol 3-phosphate) by esterifying an acyl-group to the sn-2 position of the glycerol backbone. PA is then transferred to the inner mitochondrial membrane to continue cardiolipin synthesis. Fourth, magnesium-dependent phosphatidate cytidylyltransferase catalyzes the conversion of PA into CDP-diacylglycerol. Fifth, CDP-diacylglycerol--glycerol-3-phosphate 3-phosphatidyltransferase synthesizes phosphatidylglycerophosphate (PGP). Sixth, phosphatidylglycerophosphatase and protein-tyrosine phosphatase dephosphorylates PGP to form phosphatidylglycerol (PG). Last, cardiolipin synthase catalyzes the synthesis of cardiolipin by transferring a phosphatidyl group from a second CDP-diacylglycerol to PG. It requires a divalent metal cation cofactor.

## Reactions among these elements
1. Dihydroxyacetone phosphate + NADH => Glycerol 3-phosphate + NAD; enzyme: Glycerol-3-phosphate dehydrogenase [NAD(+)], cytoplasmic (Gpd1)
2. Isotridecanoyl-CoA + Glycerol 3-phosphate => Coenzyme A + LysoPA(i-13:0/0:0); enzyme: Glycerol-3-phosphate acyltransferase

## Proteins
Glycerol-3-phosphate dehydrogenase [NAD(+)], cytoplasmic (Gpd1, P13707); Glycerol-3-phosphate dehydrogenase [NAD(+)], cytoplasmic (Gpd1, Q5DTS5); 1-Acyl-sn-glycerol-3-phosphate acyltransferase epsilon (Agpat5, Q9D1E8); 1-acyl-sn-glycerol-3-phosphate acyltransferase epsilon (Agpat5, Q8CGN6); Phosphatidate cytidylyltransferase 2 (Cds2, Q99L43); Phosphatidate cytidylyltransferase 2 (Cds2, Q6NSU1); CDP-diacylglycerol--glycerol-3-phosphate 3-phosphatidyltransferase, mitochondrial (Pgs1, Q8BHF7); CDP-diacylglycerol--glycerol-3-phosphate 3-phosphatidyltransferase, mitochondrial (Pgs1, Q8R4R7); Phosphatidylglycerophosphatase and protein-tyrosine phosphatase 1 (Ptpmt1, Q66GT5); Phosphatidylglycerophosphatase and protein-tyrosine phosphatase 1 (Ptpmt1, Q9D622); Glycerol-3-phosphate acyltransferase; Cardiolipin synthase

## Genes in the diagram
Gpam, Crls1

## Metabolites
Coenzyme A; Cytidine monophosphate; Cytidine triphosphate; Dihydroxyacetone phosphate; Glycerol 3-phosphate; Hydrogen Ion; Isotridecanoyl-CoA; LysoPA(i-13:0/0:0); NAD; NADH; PG(16:0/16:0); Phosphate; Pyrophosphate; Stearoyl-CoA; Water

## References
PMID 3027100, PMID 3755721, PMID 3015943, PMID 1721057, PMID 16682971, PMID 16141072